Phenylalanine metabolism in Fusobacterium varium
Subsystem of 856.21 (emmamglass/PATHGENN), a genome-scale metabolic model of Fusobacterium varium. It holds 9 reactions and 28 genes.
The model file names no subsystems; reactions are grouped by the subsystem or pathway that their identifiers have in BiGG, VMH, KEGG or MetaCyc, so a group may be only a fragment of its pathway.
The model names genes by KEGG entries, such as nen:NCHU2750_35540. These are probably homologs, not this organism's own genes.

1. N-Benzoylglycine amidohydrolase (rxn01037_c), EC 3.5.1.32
   Hippurate + H2O ⇌ Glycine + Benzoate  (cytosol)
   Genes: nen:NCHU2750_35540 or hee:hmeg3_03890 or ngl:RG1141_PA11540 or alf:CFBP5473_01415 or ngg:RG540_CH38170 or lap:ACP90_08685 or aak:AA2016_6286 or pkc:PKB_3307 or dts:BI380_06070 or pke:DLD99_12650 or bapi:BBC0122_000750 or lih:L63ED372_00702 or rhf:EUB48_13710

2. 3-Hydroxyadipyl-Coa Dehydrogenase (rxn37809_c), EC 1.1.1.157, 1.1.1.35
   (3S)-3-Hydroxyadipyl-CoA + NAD ⇌ 3-Oxoadipyl-CoA + NADH + H+  (cytosol)
   Genes: fva:FV113G1_11870 or fva:FV113G1_31100

3. 2-phenylacetamide amidohydrolase (rxn32389_c), EC 3.5.1.4
   2-Phenylacetamide + H2O + H+ ⇌ NH3 + PACT  (cytosol)
   Genes: ful:C4N20_07140 or lagg:B0E33_10030 or vei:Veis_0353

4. Phenylacetate-Coa Ligase (rxn30045_c), EC 6.2.1.30
   ATP + CoA + PACT → Phenylacetyl-CoA + PPi + AMP + 2 H+  (cytosol)
   Genes: dov:DSCO28_35770 or dba:Dbac_1405 or dwd:DSCW_47150

5. Phenylalanine Transaminase (rxn38254_c), EC 2.6.1.1, 2.6.1.5, 2.6.1.57
   L-Glutamate + Phenylpyruvate ⇌ 2-Oxoglutarate + L-Phenylalanine  (cytosol)
   Genes: fva:FV113G1_10970 or mdv:C5Q96_00430 or eat:EAT1b_3021 or fva:FV113G1_13880

6. Caffeoyl-CoA O-methyltransferase (rxn33688_c), EC 2.1.1.104
   Caffeoyl-CoA + S-Adenosyl-L-methionine ⇌ Feruloyl-CoA + S-Adenosyl-homocysteine + H+  (cytosol)
   Genes: fnu:FN0314

7. Acetaldehyde Dehydrogenase (Acetylating) (rxn32711_c), EC 1.2.1.10
   NAD + CoA + Acetaldehyde ⇌ NADH + Acetyl-CoA + H+  (cytosol)
   Genes: cno:NT01CX_0488

8. trans-Cinnamate,NADH:oxygen oxidoreductase (2,3-hydroxylating) (rxn04598_c), EC 1.14.12.19
   (E)-Cinnamate + NADH + O2 + H+ → cis-3-(3-Carboxyethenyl)-3,5-cyclohexadiene-1,2-diol + NAD  (cytosol)
   Genes: tro:trd_A0838

9. 3-phenylpropanoate,NADH:oxygen oxidoreductase (2,3-hydroxylating) (rxn04597_c), EC 1.14.12.19
   Phenylpropanoate + NADH + O2 + H+ → cis-3-(3-carboxyethyl)-3,5-cyclohexadiene-1,2-diol + NAD  (cytosol)
   Genes: tro:trd_A0838

Genes: nen:NCHU2750_35540, hee:hmeg3_03890, ngl:RG1141_PA11540, alf:CFBP5473_01415, ngg:RG540_CH38170, lap:ACP90_08685, aak:AA2016_6286, pkc:PKB_3307, dts:BI380_06070, pke:DLD99_12650, bapi:BBC0122_000750, lih:L63ED372_00702, rhf:EUB48_13710, dov:DSCO28_35770, dba:Dbac_1405, dwd:DSCW_47150, fva:FV113G1_11870, fva:FV113G1_31100, ful:C4N20_07140, lagg:B0E33_10030, vei:Veis_0353, fva:FV113G1_10970, mdv:C5Q96_00430, eat:EAT1b_3021, fva:FV113G1_13880, fnu:FN0314, cno:NT01CX_0488, tro:trd_A0838